A KEGG organism pathway
Organism: Myroides odoratimimus (Prokaryotes > Bacteria > Bacteroidota > Myroides)
Genes are placed on KEGG's reference pathway by orthology. The organism may not use every step.

Reactions
  Nitrite => Nitric oxide. Nitric oxide + H2O + Ferricytochrome c <=> Nitrite + Ferrocytochrome c + H+ (R00783, EC 1.7.2.1). Catalysed by nitrite reductase (NO-forming): AS202_01770.
  Nitrite => Nitric oxide. Nitric oxide + H2O + Oxidized azurin <=> Nitrite + Reduced azurin + H+ (R00785, EC 1.7.2.1). Catalysed by nitrite reductase (NO-forming): AS202_01770.
  Nitric oxide => Nitrous oxide. 2 Nitric oxide + 2 Ferrocytochrome c + 2 H+ <=> Nitrous oxide + 2 Ferricytochrome c + H2O (R00294, EC 1.7.2.5). Catalysed by nitric oxide reductase subunit B: AS202_01800.

Name of this pathway: Nitrogen cycle - Myroides odoratimimus
KEGG pathway mod01310
Class: Pathway map

This map is essentially the same as map00910 Nitrogen metabolism, but an emphasis here is how chemical compounds are transformed as a biogeochemical cycle and how different microorganisms are involved in specific transformation processes represented by KEGG module M numbers. They include: nitrogen fixation of converting atmospheric nitrogen to ammonia by diazotrophs, such as Rhizobium and Klebsiella, nitrification or oxidation of ammonia to nitrite and nitrate by denitrifying bacteria, such as Nitrosospira, denitrification or reduction of nitrate ultimately to molecular nitrogen by denitrifying bacteria, such as Pseudomonas, dissimilatory nitrate reduction from nitrate to ammonia by many bacteria including Enterobacteria, and annamox or anaerobic ammonium oxidation for conversion of nitrite and ammonium ion directly to molecular nitrogen by certain Planctomycetota. In the nitrogen cycle, eukaryotes are involved only in the energy-consuming assimilatory nitrate reduction. More details of organism groups responsible for each transformation step can be viewed from Taxonomy mapping.
